485.9947 (emmamglass/PATHGENN): Tryptophan metabolism
Organism: Neisseria gonorrhoeae
6 reactions and 6 genes.
The model file names no subsystems; reactions are grouped by the subsystem or pathway that their identifiers have in BiGG, VMH, KEGG or MetaCyc, so a group may be only a fragment of its pathway.
Gene identifiers with a prefix, such as thes:FHQ07_01255, appear to be sequence matches in KEGG and can belong to other species.

reaction | equation | compartment | EC | gene rule | PMID
rxn02743_c: 2-Aminomuconate Aminohydrolase | o-Aminomuconate + H2O -> NH3 + 4-Oxalocrotonate | cytosol | 3.5.99.5 | thes:FHQ07_01255 | -
rxn38356_c: 3-Indoleacetonitrile aminohydrolase | 3-Indoleacetonitrile + 2 H2O <-> Indoleacetate + NH3 | cytosol | 3.5.5.1 | pse:NH8B_1273 | -
rxn11962_c: Hydorogen-peroxide:hydrogen-peroxide oxidoreductase | 2 3-Hydroxyanthranilate + 4 O2 -> 2 O2- + Cinnavalininate + 2 H2O2 + 2 H+ | cytosol | 1.11.1.21, 1.11.1.6 | ngk:NGK_2512 | -
rxn01927_c: 3-Hydroxyanthranilate:oxygen 3,4-oxidoreductase (decyclizing) | O2 + 3-Hydroxyanthranilate -> 2-Amino-3-carboxymuconate semialdehyde | cytosol | 1.13.11.6 | rhz:RHPLAN_14590 | -
rxn38702_c: Indole Acetamide Hydrolase | Indole-3-acetamide + H2O -> NH3 + Indoleacetate | cytosol | 3.5.1.4 | vei:Veis_0353 | -
rxn33618_c: 2-Oxoadipate Dehydrogenase Complex | 2-Oxoadipate + NAD + CoA <-> Glutaryl-CoA + NADH + CO2 | cytosol | 1.2.4.2, 1.8.1.4, 2.3.1.61 | ngk:NGK_0882 | -